A KEGG organism pathway
Organism: Photorhabdus thracensis (Prokaryotes > Bacteria > Enterobacteria > Photorhabdus) (part 2 of 2)
Projected from a reference pathway through KEGG orthologs, so not all of it need apply to this organism.

## Reaction sequence 11
Step 3: UTP => CTP. ATP + UTP + Ammonia <=> ADP + Orthophosphate + CTP (R00571, EC 6.3.4.2). Catalysed by CTP synthase: pyrG (VY86_03875). Alternatively: ATP + UTP + L-Glutamine + H2O <=> ADP + Orthophosphate + CTP + L-Glutamate (R00573, EC 6.3.4.2). Catalysed by CTP synthase: pyrG.
Step 4: CTP <=> CDP. ATP + CDP <=> ADP + CTP (R00570, EC 2.7.4.6). Catalysed by nucleoside-diphosphate kinase: VY86_00760.

## Reaction sequence 12
Step 1: L-Aspartate => Iminoaspartate. L-Aspartate + Oxygen <=> Iminoaspartate + Hydrogen peroxide (R00481, EC 1.4.3.16). Catalysed by L-aspartate oxidase: VY86_02080.
Step 2: Iminoaspartate => Quinolinate. Quinolinate + 2 H2O + Orthophosphate <=> Iminoaspartate + Glycerone phosphate (R04292, EC 2.5.1.72). Catalysed by quinolinate synthase: VY86_14335.
Step 3: Quinolinate => Nicotinate D-ribonucleotide. Nicotinate D-ribonucleotide + Diphosphate + CO2 <=> Quinolinate + 5-Phospho-alpha-D-ribose 1-diphosphate (R03348, EC 2.4.2.19). Catalysed by nicotinate-nucleotide pyrophosphorylase (carboxylating): VY86_15015.
Step 4: Nicotinate D-ribonucleotide => Deamino-NAD+. ATP + Nicotinate D-ribonucleotide <=> Diphosphate + Deamino-NAD+ (R03005, EC 2.7.7.18). Catalysed by nicotinate-nucleotide adenylyltransferase: VY86_01300.
Step 5: Deamino-NAD+ => NAD+. ATP + Deamino-NAD+ + L-Glutamine + H2O <=> AMP + Diphosphate + NAD+ + L-Glutamate (R00257, EC 6.3.5.1). Catalysed by NAD+ synthase (glutamine-hydrolysing): VY86_14620.

## Reaction sequence 13
Step 1: L-Valine <=> 3-Methyl-2-oxobutanoic acid. L-Valine + 2-Oxoglutarate <=> 3-Methyl-2-oxobutanoic acid + L-Glutamate (R01214, EC 2.6.1.42). Catalysed by branched-chain amino acid aminotransferase: VY86_06705, VY86_16475.
Step 2: 3-Methyl-2-oxobutanoic acid => 2-Dehydropantoate. 5,10-Methylenetetrahydrofolate + 3-Methyl-2-oxobutanoic acid + H2O <=> Tetrahydrofolate + 2-Dehydropantoate (R01226, EC 2.1.2.11). Catalysed by 3-methyl-2-oxobutanoate hydroxymethyltransferase: panB (VY86_03730).
Step 3: 2-Dehydropantoate => (R)-Pantoate. (R)-Pantoate + NADP+ <=> 2-Dehydropantoate + NADPH + H+ (R02472, EC 1.1.1.169). Catalysed by 2-dehydropantoate 2-reductase: VY86_02700.
Step 4: New starting compound: L-Aspartate => beta-Alanine. L-Aspartate <=> beta-Alanine + CO2 (R00489, EC 4.1.1.11). Catalysed by aspartate 1-decarboxylase: VY86_03720.
Step 5: (R)-Pantoate + beta-Alanine => Pantothenate. ATP + (R)-Pantoate + beta-Alanine <=> AMP + Diphosphate + Pantothenate (R02473, EC 6.3.2.1). Catalysed by pantoate--beta-alanine ligase: panC (VY86_03725).

## Reaction sequence 14
Step 1: Pantothenate => D-4'-Phosphopantothenate. ATP + Pantothenate <=> ADP + D-4'-Phosphopantothenate (R03018, EC 2.7.1.33). Catalysed by type I pantothenate kinase: VY86_06990.
Step 2: D-4'-Phosphopantothenate => (R)-4'-Phosphopantothenoyl-L-cysteine. CTP + D-4'-Phosphopantothenate + L-Cysteine <=> CMP + Diphosphate + (R)-4'-Phosphopantothenoyl-L-cysteine (R04231, EC 6.3.2.5). Catalysed by phosphopantothenoylcysteine decarboxylase / phosphopantothenate---cysteine ligase: VY86_07855.
Step 3: (R)-4'-Phosphopantothenoyl-L-cysteine => Pantetheine 4'-phosphate. (R)-4'-Phosphopantothenoyl-L-cysteine <=> Pantetheine 4'-phosphate + CO2 (R03269, EC 4.1.1.36). Catalysed by phosphopantothenoylcysteine decarboxylase / phosphopantothenate---cysteine ligase: VY86_07855.
Step 4: Pantetheine 4'-phosphate => Dephospho-CoA. ATP + Pantetheine 4'-phosphate <=> Diphosphate + Dephospho-CoA (R03035, EC 2.7.7.3). Catalysed by pantetheine-phosphate adenylyltransferase: coaD (VY86_07805).
Step 5: Dephospho-CoA => CoA. ATP + Dephospho-CoA <=> ADP + CoA (R00130, EC 2.7.1.24). Catalysed by dephospho-CoA kinase: coaE (VY86_14995).

## Reaction sequence 15
Step 1: Pimeloyl-[acyl-carrier protein] => 8-Amino-7-oxononanoate. Pimeloyl-[acyl-carrier protein] + L-Alanine <=> 8-Amino-7-oxononanoate + Acyl-carrier protein + CO2 (R10124, EC 2.3.1.47). Catalysed by 8-amino-7-oxononanoate synthase: VY86_14285, VY86_15170.
Step 2: New starting compound: Pimeloyl-CoA => 8-Amino-7-oxononanoate. Pimeloyl-CoA + L-Alanine <=> 8-Amino-7-oxononanoate + CoA + CO2 (R03210, EC 2.3.1.47). Catalysed by 8-amino-7-oxononanoate synthase: VY86_14285, VY86_15170.
Step 3: 8-Amino-7-oxononanoate => 7,8-Diaminononanoate. S-Adenosyl-L-methionine + 8-Amino-7-oxononanoate <=> S-Adenosyl-4-methylthio-2-oxobutanoate + 7,8-Diaminononanoate (R03231, EC 2.6.1.62). Catalysed by adenosylmethionine---8-amino-7-oxononanoate aminotransferase: VY86_15160.
Step 4: 7,8-Diaminononanoate => Dethiobiotin. ATP + 7,8-Diaminononanoate + CO2 <=> ADP + Orthophosphate + Dethiobiotin (R03182, EC 6.3.3.3). Catalysed by dethiobiotin synthetase: bioD (VY86_15180), VY86_19940.
Step 5: Dethiobiotin => Biotin. Dethiobiotin + Sulfur donor + 2 S-Adenosyl-L-methionine + 2 e- + 2 H+ <=> Biotin + 2 L-Methionine + 2 5'-Deoxyadenosine (R01078, EC 2.8.1.6). Catalysed by biotin synthase: VY86_15165.

## Reaction sequence 16
Step 1: GTP => (8S)-3',8-Cyclo-7,8-dihydroguanosine 5'-triphosphate. GTP + S-Adenosyl-L-methionine + Reduced acceptor <=> (8S)-3',8-Cyclo-7,8-dihydroguanosine 5'-triphosphate + 5'-Deoxyadenosine + L-Methionine + Acceptor (R09394, EC 4.1.99.22). Catalysed by GTP 3',8-cyclase: moaA (VY86_15210).
Step 2: (8S)-3',8-Cyclo-7,8-dihydroguanosine 5'-triphosphate => Precursor Z. (8S)-3',8-Cyclo-7,8-dihydroguanosine 5'-triphosphate + H2O <=> Precursor Z + Diphosphate (R11372, EC 4.6.1.17). Catalysed by cyclic pyranopterin monophosphate synthase: moaC (VY86_15215).
Step 3: Precursor Z => Molybdopterin. Precursor Z + 2 Thiocarboxy-[sulfur-carrier protein] <=> Molybdopterin + 2 Sulfur-carrier protein (R09395, EC 2.8.1.12). Catalysed by molybdopterin synthase catalytic subunit: moaE (VY86_15225).
Step 4: Molybdopterin => Adenylated molybdopterin. ATP + Molybdopterin <=> Diphosphate + Adenylated molybdopterin (R09726, EC 2.7.7.75). Catalysed by molybdopterin adenylyltransferase: mogA (VY86_05420).
Step 5: Adenylated molybdopterin => Molybdoenzyme molybdenum cofactor. Adenylated molybdopterin + Molybdate <=> Molybdoenzyme molybdenum cofactor + AMP + H2O (R09735, EC 2.10.1.1). Catalysed by molybdopterin molybdotransferase: VY86_15355.

## Reaction sequence 17
Step 1: IMP => N6-(1,2-Dicarboxyethyl)-AMP. GTP + IMP + L-Aspartate <=> GDP + Orthophosphate + N6-(1,2-Dicarboxyethyl)-AMP (R01135, EC 6.3.4.4). Catalysed by adenylosuccinate synthase: VY86_04055, VY86_06255.
Step 2: N6-(1,2-Dicarboxyethyl)-AMP => AMP. N6-(1,2-Dicarboxyethyl)-AMP <=> Fumarate + AMP (R01083, EC 4.3.2.2). Catalysed by adenylosuccinate lyase: VY86_17290.
Step 3: AMP => ADP. ATP + AMP <=> 2 ADP (R00127, EC 2.7.4.3). Catalysed by adenylate kinase: adk (VY86_02930).
Step 4: ADP => ATP. ATP + NDP <=> ADP + Nucleoside triphosphate (R00331, EC 2.7.4.6). Catalysed by nucleoside-diphosphate kinase: VY86_00760.

## Reaction sequence 18
Step 1: Octanoyl-[acp] => [Lipoyl-carrier protein E2]-N6-octanoyl-L-lysine. Octanoyl-[acp] + Lipoyl-carrier protein E2 <=> [Lipoyl-carrier protein E2]-N6-octanoyl-L-lysine + Acyl-carrier protein (R12427, EC 2.3.1.181). Catalysed by lipoyl(octanoyl) transferase: VY86_01340.
Step 2: [Lipoyl-carrier protein E2]-N6-octanoyl-L-lysine => Enzyme N6-(dihydrolipoyl)lysine. [Lipoyl-carrier protein E2]-N6-octanoyl-L-lysine + [Fe-S] cluster scaffold protein carrying a [4Fe-4S]2+ cluster + 2 S-Adenosyl-L-methionine + 2 Reduced [2Fe-2S] ferredoxin + 8 H+ <=> Enzyme N6-(dihydrolipoyl)lysine + [Fe-S] cluster scaffold protein + 2 Hydrogen sulfide + 4 Fe2+ + 2 L-Methionine + 2 5'-Deoxyadenosine + 2 Oxidized [2Fe-2S] ferredoxin (R12423, EC 2.8.1.8). Catalysed by lipoyl synthase: VY86_01345.
Step 3: From the substrate of step 1: Octanoyl-[acp] => [Glycine cleavage system H]-N6-octanoyl-L-lysine. Octanoyl-[acp] + Glycine cleavage system H <=> [Glycine cleavage system H]-N6-octanoyl-L-lysine + Acyl-carrier protein (R12428, EC 2.3.1.181). Catalysed by lipoyl(octanoyl) transferase: VY86_01340.
Step 4: [Glycine cleavage system H]-N6-octanoyl-L-lysine => Dihydrolipoylprotein. [Glycine cleavage system H]-N6-octanoyl-L-lysine + [Fe-S] cluster scaffold protein carrying a [4Fe-4S]2+ cluster + 2 S-Adenosyl-L-methionine + 2 Reduced [2Fe-2S] ferredoxin + 8 H+ <=> Dihydrolipoylprotein + [Fe-S] cluster scaffold protein + 2 Hydrogen sulfide + 4 Fe2+ + 2 L-Methionine + 2 5'-Deoxyadenosine + 2 Oxidized [2Fe-2S] ferredoxin (R12424, EC 2.8.1.8). Catalysed by lipoyl synthase: VY86_01345.

## Reaction sequence 19
Step 1: L-Glutamate => gamma-L-Glutamyl-L-cysteine. ATP + L-Glutamate + L-Cysteine <=> ADP + Orthophosphate + gamma-L-Glutamyl-L-cysteine (R00894, EC 6.3.2.2). Catalysed by glutamate---cysteine ligase: VY86_01580.
Step 2: gamma-L-Glutamyl-L-cysteine => Glutathione. ATP + gamma-L-Glutamyl-L-cysteine + Glycine <=> ADP + Orthophosphate + Glutathione (R00497, EC 6.3.2.3). Catalysed by glutathione synthase: VY86_12005.

## Reaction sequence 20
Step 1: Uroporphyrinogen III => Precorrin 2. Reaction R03194 (VY86_03590, VY86_16845, VY86_06505), as in step 6 of reaction sequence 8.
Step 2: Precorrin 2 => Sirohydrochlorin. Reaction R03947 (VY86_03590), as in step 7 of reaction sequence 8.
Step 3: Sirohydrochlorin => Cobalt-sirohydrochlorin. Sirohydrochlorin + Cobalt ion <=> Cobalt-sirohydrochlorin + 2 H+ (R05807, EC 4.99.1.3). Catalysed by sirohydrochlorin cobaltochelatase: VY86_16740.
Step 4: Cobalt-sirohydrochlorin => Cobalt-factor III. Cobalt-sirohydrochlorin + S-Adenosyl-L-methionine <=> Cobalt-factor III + S-Adenosyl-L-homocysteine (R05808, EC 2.1.1.151). Catalysed by precorrin-2/cobalt-factor-2 C20-methyltransferase: VY86_16745.
Step 5: Cobalt-factor III => Cobalt-precorrin 4. S-Adenosyl-L-methionine + Cobalt-factor III + Reduced acceptor <=> S-Adenosyl-L-homocysteine + Cobalt-precorrin 4 + Acceptor (R11580, EC 2.1.1.272). Catalysed by precorrin-3B C17-methyltransferase / cobalt-factor III methyltransferase: cbiH (VY86_16730).
Step 6: Cobalt-precorrin 4 => Cobalt-precorrin 5A. Cobalt-precorrin 4 + S-Adenosyl-L-methionine <=> Cobalt-precorrin 5A + S-Adenosyl-L-homocysteine (R05810, EC 2.1.1.271). Catalysed by precorrin-4/cobalt-precorrin-4 C11-methyltransferase: cbiF (VY86_16720).
Step 7: Cobalt-precorrin 5A => Cobalt-precorrin 5B. Cobalt-precorrin 5A + H2O <=> Cobalt-precorrin 5B + Acetaldehyde (R07772, EC 3.7.1.12). Catalysed by cobalt-precorrin 5A hydrolase: VY86_16725.
Step 8: Cobalt-precorrin 5B => Cobalt-precorrin 6. Cobalt-precorrin 5B + S-Adenosyl-L-methionine <=> Cobalt-precorrin 6 + S-Adenosyl-L-homocysteine (R07773, EC 2.1.1.195). Catalysed by cobalt-precorrin-5B (C1)-methyltransferase: cbiD (VY86_16705).
Step 9: Cobalt-precorrin 6 => Cobalt-dihydro-precorrin 6. Cobalt-precorrin 6 + NADH + H+ <=> Cobalt-dihydro-precorrin 6 + NAD+ (R05812, EC 1.3.1.106). Catalysed by precorrin-6A/cobalt-precorrin-6A reductase: VY86_16735.
Step 10: Cobalt-dihydro-precorrin 6 => Cobalt-precorrin 7. Cobalt-dihydro-precorrin 6 + S-Adenosyl-L-methionine <=> Cobalt-precorrin 7 + S-Adenosyl-L-homocysteine + CO2 (R07774, EC 2.1.1.196). Catalysed by cobalt-precorrin-6B (C15)-methyltransferase: VY86_16715.
Step 11: Cobalt-precorrin 7 => Cobalt-precorrin 8. Cobalt-precorrin 7 + S-Adenosyl-L-methionine <=> Cobalt-precorrin 8 + S-Adenosyl-L-homocysteine (R07775, EC 2.1.1.289). Catalysed by cobalt-precorrin-7 (C5)-methyltransferase: VY86_16710.
Step 12: Cobalt-precorrin 8 <=> Cobyrinate (R05814, EC 5.4.99.60). Catalysed by precorrin-8X/cobalt-precorrin-8 methylmutase: cbiC (VY86_16700).
Step 13: Cobyrinate => Cob(II)yrinate a,c diamide. Cobyrinate + 2 L-Glutamine + 2 ATP + 2 H2O <=> Cob(II)yrinate a,c diamide + 2 L-Glutamate + 2 ADP + 2 Orthophosphate (R05815, EC 6.3.5.11). Catalysed by cobyrinic acid a,c-diamide synthase: VY86_16690.

## Reaction sequence 21 (genes listed for only part of it)
Step 1: Chorismate <=> Isochorismate. Reaction R01717. No gene is listed for this step.
Step 2: Isochorismate => 2-Succinyl-5-enolpyruvyl-6-hydroxy-3-cyclohexene-1-carboxylate. Isochorismate + 2-Oxoglutarate <=> 2-Succinyl-5-enolpyruvyl-6-hydroxy-3-cyclohexene-1-carboxylate + CO2 (R08165, EC 2.2.1.9). Catalysed by 2-succinyl-5-enolpyruvyl-6-hydroxy-3-cyclohexene-1-carboxylate synthase: VY86_16295.
Step 3: 2-Succinyl-5-enolpyruvyl-6-hydroxy-3-cyclohexene-1-carboxylate => (1R,6R)-6-Hydroxy-2-succinylcyclohexa-2,4-diene-1-carboxylate. 2-Succinyl-5-enolpyruvyl-6-hydroxy-3-cyclohexene-1-carboxylate <=> (1R,6R)-6-Hydroxy-2-succinylcyclohexa-2,4-diene-1-carboxylate + Pyruvate (R08166, EC 4.2.99.20). Catalysed by 2-succinyl-6-hydroxy-2,4-cyclohexadiene-1-carboxylate synthase: VY86_16300.
Step 4: (1R,6R)-6-Hydroxy-2-succinylcyclohexa-2,4-diene-1-carboxylate => 2-Succinylbenzoate. 2-Succinylbenzoate + H2O <=> (1R,6R)-6-Hydroxy-2-succinylcyclohexa-2,4-diene-1-carboxylate (R04031, EC 4.2.1.113). Catalysed by o-succinylbenzoate synthase: VY86_16310.
Step 5: 2-Succinylbenzoate => 2-Succinylbenzoyl-CoA. ATP + 2-Succinylbenzoate + CoA <=> AMP + Diphosphate + 2-Succinylbenzoyl-CoA (R04030, EC 6.2.1.26). Catalysed by o-succinylbenzoate---CoA ligase: VY86_16315.
Step 6: 2-Succinylbenzoyl-CoA => 1,4-Dihydroxy-2-naphthoyl-CoA. 2-Succinylbenzoyl-CoA <=> 1,4-Dihydroxy-2-naphthoyl-CoA + H2O (R07263, EC 4.1.3.36). Catalysed by naphthoate synthase: VY86_16305.
Step 7: 1,4-Dihydroxy-2-naphthoyl-CoA => 1,4-Dihydroxy-2-naphthoate. 1,4-Dihydroxy-2-naphthoyl-CoA + H2O <=> 1,4-Dihydroxy-2-naphthoate + CoA (R07262, EC 3.1.2.28). Catalysed by 1,4-dihydroxy-2-naphthoyl-CoA hydrolase: VY86_18360.
Step 8: 1,4-Dihydroxy-2-naphthoate + all-trans-Polyprenyl diphosphate => Demethylmenaquinol. all-trans-Polyprenyl diphosphate + 1,4-Dihydroxy-2-naphthoate <=> Demethylmenaquinol + Diphosphate + CO2 (R10757, EC 2.5.1.74). Catalysed by 1,4-dihydroxy-2-naphthoate polyprenyltransferase: VY86_07175.
Step 9: Demethylmenaquinol => Menaquinol. Demethylmenaquinol + S-Adenosyl-L-methionine <=> Menaquinol + S-Adenosyl-L-homocysteine (R09736, EC 2.1.1.163). Catalysed by demethylmenaquinone methyltransferase / 2-methoxy-6-polyprenyl-1,4-benzoquinol methylase: ubiE.

## Reaction sequence 22 (genes listed for only part of it)
Step 1: Uroporphyrinogen III => Precorrin 2. Reaction R03194 (VY86_03590, VY86_16845, VY86_06505), as in step 6 of reaction sequence 8.
Step 2: Precorrin 2 => Precorrin 3A. S-Adenosyl-L-methionine + Precorrin 2 <=> S-Adenosyl-L-homocysteine + Precorrin 3A + H+ (R03948, EC 2.1.1.130). Catalysed by precorrin-2/cobalt-factor-2 C20-methyltransferase: VY86_16745.
Step 3: Precorrin 3A => Precorrin 3B. Reaction R05217. No gene is listed for this step.
Step 4: Precorrin 3B => Precorrin 4. S-Adenosyl-L-methionine + Precorrin 3B <=> S-Adenosyl-L-homocysteine + Precorrin 4 (R05180, EC 2.1.1.131). Catalysed by precorrin-3B C17-methyltransferase / cobalt-factor III methyltransferase: cbiH.
Step 5: Precorrin 4 => Precorrin 5. S-Adenosyl-L-methionine + Precorrin 4 <=> S-Adenosyl-L-homocysteine + Precorrin 5 (R05181, EC 2.1.1.133). Catalysed by precorrin-4/cobalt-precorrin-4 C11-methyltransferase: cbiF.
Step 6: Precorrin 5 => Precorrin 6X. Reaction R05219. No gene is listed for this step.
Step 7: Precorrin 6X => Precorrin 6Y. Precorrin 6Y + NADP+ <=> Precorrin 6X + NADPH + H+ (R05150, EC 1.3.1.54). Catalysed by precorrin-6A/cobalt-precorrin-6A reductase: VY86_16735.
Step 8: Precorrin 6Y => Precorrin 8X. Reaction R05149. No gene is listed for this step.
Step 9: Precorrin 8X <=> Hydrogenobyrinate (R05177, EC 5.4.99.61). Catalysed by precorrin-8X/cobalt-precorrin-8 methylmutase: cbiC.
Step 10: Hydrogenobyrinate => Hydrogenobyrinate a,c diamide. Hydrogenobyrinate + 2 L-Glutamine + 2 ATP + 2 H2O <=> Hydrogenobyrinate a,c diamide + 2 Orthophosphate + 2 L-Glutamate + 2 ADP (R05224, EC 6.3.5.9). Catalysed by cobyrinic acid a,c-diamide synthase: VY86_16690.
Step 11: Hydrogenobyrinate a,c diamide => Cob(II)yrinate a,c diamide. Reaction R05227. No gene is listed for this step.

## Reaction sequence 23 (genes listed for only part of it)
Step 1: Tetrahydrofolate => 5,10-Methylenetetrahydrofolate. 5,10-Methylenetetrahydrofolate + Glycine + H2O <=> Tetrahydrofolate + L-Serine (R00945, EC 2.1.2.1). Catalysed by glycine hydroxymethyltransferase: VY86_00875.
Step 2: 5,10-Methylenetetrahydrofolate <=> 5,10-Methenyltetrahydrofolate. 5,10-Methylenetetrahydrofolate + NADP+ <=> 5,10-Methenyltetrahydrofolate + NADPH (R01220, EC 1.5.1.5). Catalysed by methylenetetrahydrofolate dehydrogenase (NADP+) / methenyltetrahydrofolate cyclohydrolase: VY86_03135.
Step 3: 5,10-Methenyltetrahydrofolate <=> 10-Formyltetrahydrofolate. 5,10-Methenyltetrahydrofolate + H2O <=> 10-Formyltetrahydrofolate + H+ (R01655, EC 3.5.4.9). Catalysed by methylenetetrahydrofolate dehydrogenase (NADP+) / methenyltetrahydrofolate cyclohydrolase: VY86_03135.
Step 4: 10-Formyltetrahydrofolate => Tetrahydrofolate. Reaction R00943. No gene is listed for this step.

## Further reactions
Coproporphyrin III => Fe-coproporphyrin III. Fe-coproporphyrin III + 2 H+ <=> Coproporphyrin III + Fe2+ (R11329, EC 4.99.1.9). Catalysed by protoporphyrin/coproporphyrin ferrochelatase: VY86_02935.
Glycine => Iminoglycine. Glycine + Oxygen <=> Iminoglycine + Hydrogen peroxide (R07463, EC 1.4.3.19). Catalysed by glycine oxidase: VY86_14295.
D-Fructose 6-phosphate => D-Mannose 6-phosphate. D-Mannose 6-phosphate <=> D-Fructose 6-phosphate (R00772, EC 5.3.1.8). Catalysed by mannose-6-phosphate isomerase: VY86_19440.
D-Glucose 1-phosphate => UDP-glucose. UTP + D-Glucose 1-phosphate <=> Diphosphate + UDP-glucose (R00289, EC 2.7.7.9). Catalysed by UTP--glucose-1-phosphate uridylyltransferase: VY86_18930.
UDP-glucose => UDP-glucuronate. UDP-glucose + H2O + 2 NAD+ <=> UDP-glucuronate + 2 NADH + 2 H+ (R00286, EC 1.1.1.22). Catalysed by UDPglucose 6-dehydrogenase: VY86_18935.
Thiamin monophosphate => Thiamine. Thiamin monophosphate + H2O <=> Thiamine + Orthophosphate (R02135, EC 3.1.3.1). Catalysed by alkaline phosphatase: VY86_05155.
3-Aminopropanal => beta-Alanine. 3-Aminopropanal + NAD+ + H2O <=> beta-Alanine + NADH + H+ (R00904, EC 1.2.1.3). Catalysed by aldehyde dehydrogenase (NAD+): VY86_14745.
8-Amino-7-(carboxyamino)nonanoate => Dethiobiotin. 8-Amino-7-(carboxyamino)nonanoate + ATP <=> Dethiobiotin + ADP + Orthophosphate (R12934, EC 6.3.3.3). Catalysed by dethiobiotin synthetase: bioD, VY86_19940.
Chorismate => 4-Amino-4-deoxychorismate. Chorismate + L-Glutamine <=> 4-Amino-4-deoxychorismate + L-Glutamate (R01716, EC 2.6.1.85). Catalysed by para-aminobenzoate synthetase component II: VY86_06130; para-aminobenzoate synthetase component I: pabB (VY86_18035); para-aminobenzoate synthetase: VY86_14275.
4-Amino-4-deoxychorismate => 4-Aminobenzoate. 4-Amino-4-deoxychorismate <=> 4-Aminobenzoate + Pyruvate (R05553, EC 4.1.3.38). Catalysed by 4-amino-4-deoxychorismate lyase: VY86_17160.
Heme => Heme O. Heme + H2O + trans,trans-Farnesyl diphosphate <=> Heme O + Diphosphate (R07411, EC 2.5.1.141). Catalysed by heme o synthase: VY86_02715.
GTP => 7,8-Dihydroneopterin 3'-triphosphate. GTP + H2O <=> 7,8-Dihydroneopterin 3'-triphosphate + Formate (R00424, EC 3.5.4.16). Catalysed by GTP cyclohydrolase IA: folE.
7,8-Dihydroneopterin 3'-triphosphate => 6-Pyruvoyltetrahydropterin. 7,8-Dihydroneopterin 3'-triphosphate <=> 6-Pyruvoyltetrahydropterin + Triphosphate (R04286, EC 4.2.3.12). Catalysed by 6-pyruvoyltetrahydropterin/6-carboxytetrahydropterin synthase: VY86_04190.
4-Methyl-5-(2-phosphooxyethyl)thiazole + 4-Amino-5-hydroxymethyl-2-methylpyrimidine diphosphate => Thiamin monophosphate. 4-Amino-5-hydroxymethyl-2-methylpyrimidine diphosphate + 4-Methyl-5-(2-phosphooxyethyl)thiazole <=> Diphosphate + Thiamin monophosphate (R03223, EC 2.5.1.3). Catalysed by thiamine-phosphate pyrophosphorylase: VY86_05710.
NAD+ => NADP+. ATP + NAD+ <=> ADP + NADP+ (R00104, EC 2.7.1.23). Catalysed by NAD+ kinase: ppnK (VY86_01905).
6-Hydroxymethyl-7,8-dihydropterin diphosphate => N-[(7,8-Dihydropterin-6-yl)methyl]-4-(beta-D-ribofuranosyl)aniline 5'-phosphate. 6-Hydroxymethyl-7,8-dihydropterin diphosphate + 4-(beta-D-Ribofuranosyl)aniline 5'-phosphate <=> N-[(7,8-Dihydropterin-6-yl)methyl]-4-(beta-D-ribofuranosyl)aniline 5'-phosphate + Diphosphate (R10339, EC 2.5.1.105). Catalysed by 7,8-dihydropterin-6-yl-methyl-4-(beta-D-ribofuranosyl)aminobenzene 5'-phosphate synthase: VY86_00775.
Dihydrofolate <=> Folate. Dihydrofolate + NAD+ <=> Folate + NADH + H+ (R02235, EC 1.5.1.3). Catalysed by dihydrofolate reductase: folA.
Folate => Tetrahydrofolate. Tetrahydrofolate + 2 NAD+ <=> Folate + 2 NADH + 2 H+ (R00937, EC 1.5.1.3). Catalysed by dihydrofolate reductase: folA.
Tetrahydrofolate <=> THF-L-glutamate. ATP + Tetrahydrofolate + L-Glutamate <=> ADP + Orthophosphate + THF-L-glutamate (R00942, EC 6.3.2.17). Catalysed by dihydrofolate synthase / folylpolyglutamate synthase: VY86_00385.
Folate => Tetrahydrofolate. Tetrahydrofolate + 2 NADP+ <=> Folate + 2 NADPH + 2 H+ (R00940, EC 1.5.1.3). Catalysed by dihydrofolate reductase: folA.
Dihydrofolate <=> Folate. Dihydrofolate + NADP+ <=> Folate + NADPH + H+ (R02236, EC 1.5.1.3). Catalysed by dihydrofolate reductase: folA.
UDP-glucuronate <=> UDP-D-galacturonate (R01385, EC 5.1.3.6). Catalysed by UDP-glucuronate 4-epimerase: VY86_18940.
4-Amino-5-hydroxymethyl-2-methylpyrimidine => 4-Amino-2-methyl-5-(phosphooxymethyl)pyrimidine. ATP + 4-Amino-5-hydroxymethyl-2-methylpyrimidine <=> ADP + 4-Amino-2-methyl-5-(phosphooxymethyl)pyrimidine (R03471, EC 2.7.1.49). Catalysed by hydroxymethylpyrimidine/phosphomethylpyrimidine kinase: VY86_17385.
Enzyme N6-(dihydrolipoyl)lysine <=> Enzyme N6-(lipoyl)lysine. Enzyme N6-(dihydrolipoyl)lysine + NAD+ <=> Enzyme N6-(lipoyl)lysine + NADH + H+ (R07618, EC 1.8.1.4). Catalysed by dihydrolipoyl dehydrogenase: VY86_15060.
Pyridoxal <=> Pyridoxal phosphate. ATP + Pyridoxal <=> ADP + Pyridoxal phosphate (R00174, EC 2.7.1.35). Catalysed by pyridoxine kinase: VY86_18575.
L-Methionine => S-Adenosyl-L-methionine. Orthophosphate + Diphosphate + S-Adenosyl-L-methionine <=> ATP + L-Methionine + H2O (R00177, EC 2.5.1.6). Catalysed by S-adenosylmethionine synthetase: VY86_14775.
Nicotinamide => Nicotinate. Nicotinamide + H2O <=> Nicotinate + Ammonia (R01268, EC 3.5.1.19). Catalysed by nicotinamidase/pyrazinamidase: VY86_18760.
Nicotinate => Nicotinate D-ribonucleotide. Nicotinate D-ribonucleotide + Diphosphate + ADP + Orthophosphate <=> Nicotinate + 5-Phospho-alpha-D-ribose 1-diphosphate + ATP + H2O + H+ (R01724, EC 6.3.4.21). Catalysed by nicotinate phosphoribosyltransferase: VY86_22170.
Cob(I)alamin => Cobamide coenzyme. ATP + Cob(I)alamin <=> Triphosphate + Cobamide coenzyme (R01492, EC 2.5.1.17). Catalysed by cob(I)alamin adenosyltransferase: VY86_16865, VY86_19100.
Pyridoxine <=> Pyridoxine phosphate. ATP + Pyridoxine <=> ADP + Pyridoxine phosphate (R01909, EC 2.7.1.35). Catalysed by pyridoxine kinase: VY86_18575.
L-Cysteine => [Enzyme]-S-sulfanylcysteine. [Enzyme]-cysteine + L-Cysteine <=> [Enzyme]-S-sulfanylcysteine + L-Alanine (R07460, EC 2.8.1.7). Catalysed by cysteine desulfurase: VY86_00835, VY86_06660.
7,8-Dihydrobiopterin => Tetrahydrobiopterin. Tetrahydrobiopterin + NADP+ <=> 7,8-Dihydrobiopterin + NADPH + H+ (R11765, EC 1.5.1.3). Catalysed by dihydrofolate reductase: folA.
THF-polyglutamate <=> THF-polyglutamate. ATP + THF-polyglutamate(n) + L-Glutamate <=> ADP + Orthophosphate + THF-polyglutamate(n+1) (R04241, EC 6.3.2.17). Catalysed by dihydrofolate synthase / folylpolyglutamate synthase: VY86_00385.

Name of this pathway: Biosynthesis of cofactors - Photorhabdus thracensis
KEGG pathway ptt01240

## Modules complete in this genome
Riboflavin biosynthesis, plants and bacteria, GTP => riboflavin/FMN/FAD (M00125)
Tetrahydrofolate biosynthesis, GTP => THF (M00126)
Thiamine biosynthesis, prokaryotes, AIR (+ DXP/tyrosine) => TMP/TPP (M00127)
Adenine ribonucleotide biosynthesis, IMP => ADP,ATP (M00049)
De novo pyrimidine biosynthesis, glutamine (+ PRPP) => UMP (M00051)
Pyrimidine ribonucleotide biosynthesis, UMP => UDP/UTP,CDP/CTP (M00052)
NAD biosynthesis, aspartate => quinolinate => NAD (M00115)
Ubiquinone biosynthesis, prokaryotes, chorismate (+ polyprenyl-PP) => ubiquinol (M00117)
Glutathione biosynthesis, glutamate => glutathione (M00118)
Pantothenate biosynthesis, valine/L-aspartate => pantothenate (M00119)
Coenzyme A biosynthesis, pantothenate => CoA (M00120)
Heme biosynthesis, plants and bacteria, glutamate => heme (M00121)
Cobalamin biosynthesis, cobyrinate a,c-diamide => cobalamin (M00122)
Biotin biosynthesis, pimeloyl-ACP/CoA => biotin (M00123)
Pyridoxal phosphate biosynthesis, erythrose-4P => pyridoxal-P (M00124)
Pimeloyl-ACP biosynthesis, BioC-BioH pathway, malonyl-ACP => pimeloyl-ACP (M00572)
Siroheme biosynthesis, glutamyl-tRNA => siroheme (M00846)
Lipoic acid biosynthesis, plants and bacteria, octanoyl-ACP => dihydrolipoyl-E2/H (M00881)
Molybdenum cofactor biosynthesis, GTP => molybdenum cofactor (M00880)
